# De Novo Triacylglycerol Biosynthesis TG(14:0/14:0/18:3(9Z,12Z,15Z)) (SMP0016214, PW017089)

Organism: Homo sapiens
Category: Metabolic

## Description
A triglyceride (TG, triacylglycerol, TAG, or triacylglyceride) is an ester derived from glycerol and three fatty acids. Triglycerides are the main constituents of body fat in humans and other animals, as well as vegetable fat. They are also present in the blood to enable the bidirectional transference of adipose fat and blood glucose from the liver, and are a major component of human skin oils. (Wikipedia) De novo biosynthesis of triglycerides is also known as the phosphatidic acid pathway, and it is mainly associated with the liver and adipose tissue. All membrane-localized enzymes are coloured dark green in the image. First, dihydroxyacetone phosphate (or glycerone phosphate) from glycolysis is used by the cytosolic enzyme glycerol-3-phosphate dehydrogenase [NAD(+)] to synthesize sn-glycerol 3-phosphate. Second, the mitochondrial outer membrane enzyme glycerol-3-phosphate acyltransferase esterifies an acyl-group to the sn-1 position of sn-glycerol 3-phosphate to form 1-acyl-sn-glycerol 3-phosphate (lysophosphatidic acid or LPA). The next three steps are localized to the endoplasmic reticulum membrane. The enzyme 1-acyl-sn-glycerol-3-phosphate acyltransferase converts LPA into phosphatidic acid (1,2-diacyl-sn-glycerol 3-phosphate) by esterifying an acyl-group to the sn-2 position of the glycerol backbone. Next, magnesium-dependent phosphatidate phosphatase catalyzes the conversion of phosphatidic acid into diacylglycerol. Last, the enzyme diacylglycerol O-acyltransferase synthesizes triacylglycerol from diacylglycerol and a fatty acyl-CoA.

## Reactions and transport
1. NADH + Dihydroxyacetone phosphate + Hydrogen Ion => NAD + Glycerol 3-phosphate; catalyst: Glycerol-3-phosphate dehydrogenase [NAD(+)], cytoplasmic (GPD1)
2. Tetradecanoyl-CoA + Glycerol 3-phosphate => Coenzyme A + LPA(14:0/0:0); catalyst: Glycerol-3-phosphate acyltransferase 1, mitochondrial (GPAM)
3. LPA(14:0/0:0) + Tetradecanoyl-CoA => Coenzyme A + PA(14:0/14:0); catalyst: 1-acyl-sn-glycerol-3-phosphate acyltransferase alpha (AGPAT1)
4. PA(14:0/14:0) + Water => DG(14:0/14:0/0:0) + Phosphate; catalyst: Phosphatidate phosphatase LPIN1 (LPIN1)
5. DG(14:0/14:0/0:0) + alpha-Linolenoyl-CoA => Coenzyme A + TG(14:0/14:0/18:3(9Z,12Z,15Z)); catalyst: Diacylglycerol O-acyltransferase 1 (DGAT1)

## Linked pathways
Glycolysis via Dihydroxyacetone phosphate

## Proteins
Glycerol-3-phosphate acyltransferase 1, mitochondrial (GPAM, Q9HCL2); Glycerol-3-phosphate dehydrogenase [NAD(+)], cytoplasmic (GPD1, P21695); 1-acyl-sn-glycerol-3-phosphate acyltransferase alpha (AGPAT1, Q99943); Diacylglycerol O-acyltransferase 1 (DGAT1, O75907); Phosphatidate phosphatase LPIN1 (LPIN1, Q14693)

## Metabolites
Coenzyme A; DG(14:0/14:0/0:0); Dihydroxyacetone phosphate; Glycerol 3-phosphate; Hydrogen Ion; LPA(14:0/0:0); NAD; NADH; PA(14:0/14:0); Phosphate; TG(14:0/14:0/18:3(9Z,12Z,15Z)); Tetradecanoyl-CoA; Water; alpha-Linolenoyl-CoA

## References
PMID 18238778, PMID 21873652, PMID 16214399, PMID 8944226, PMID 24549054, PMID 7772607, PMID 14702039, PMID 17974005